A KEGG organism pathway
Organism: Arthrobacter sp. U41 (Prokaryotes > Bacteria > Actinomycetota > Arthrobacter)
Projected from a reference pathway through KEGG orthologs, so not all of it need apply to this organism.

Reactions:
- Dolichyl phosphate D-mannose + [Protein]-L-serine <=> Dolichyl phosphate + G13027 (R07620, EC 2.4.1.109). Catalysed by dolichyl-phosphate-mannose-protein mannosyltransferase: ASPU41_11325.

This pathway is Other types of O-glycan biosynthesis - Arthrobacter sp. U41.
KEGG pathway aru00514
Class: Metabolism > Glycan biosynthesis and metabolism
